A1R12 (sirno/misosoup): Pyruvate metabolism
Organism: an organism or community that the file does not name
10 reactions and 12 genes.
The model file names no subsystems; reactions are grouped by the subsystem or pathway that their identifiers have in BiGG, VMH, KEGG or MetaCyc, so a group may be only a fragment of its pathway.

1. Acetate kinase, EC 2.7.2.15
   Acetate + ATP ⇌ Acetyl phosphate + ADP  (cytosol)
   Genes: SEED_fig_6666666_304712_peg_2117 or SEED_fig_6666666_304712_peg_721 or SEED_fig_6666666_304712_peg_724

2. Phosphotransacetylase, EC 2.3.1.8
   Acetyl-CoA + Phosphate ⇌ Acetyl phosphate + Coenzyme A  (cytosol)
   Genes: SEED_fig_6666666_304712_peg_722

3. Acetyl-CoA synthetase, EC 6.2.1.1
   Acetate + ATP + Coenzyme A → Acetyl-CoA + AMP + Diphosphate  (cytosol)
   Genes: SEED_fig_6666666_304712_peg_2522

4. Acetaldehyde dehydrogenase (acetylating), EC 1.2.1.10
   Acetaldehyde + Coenzyme A + Nicotinamide adenine dinucleotide ⇌ Acetyl-CoA + H+ + Nicotinamide adenine dinucleotide - reduced  (cytosol)
   Genes: SEED_fig_6666666_304712_peg_2158

5. Lactate racemase, EC 5.1.2.1
   L-Lactate ⇌ D-Lactate  (cytosol)

6. Oxaloacetate decarboxylase, EC 4.1.1.3
   H+ + Oxaloacetate → CO2 + Pyruvate  (cytosol)
   Genes: SEED_fig_6666666_304712_peg_1160 or SEED_fig_6666666_304712_peg_1161

7. Pyruvate flavodoxin oxidoreductase, EC 1.2.7.-, 1.2.7.1
   Coenzyme A + H+ + Pyruvate + Flavodoxin (oxidized) - obsolete → Acetyl-CoA + CO2 + Flavodoxin (reduced) - obsolete  (cytosol)
   Genes: SEED_fig_6666666_304712_peg_2547

8. Pyruvate synthase
   Coenzyme A + 2 Flavodoxin semi oxidized + Pyruvate → Acetyl-CoA + CO2 + 2 Flavodoxin reduced + H+  (cytosol)
   Genes: SEED_fig_6666666_304712_peg_2547

9. Alcohol dehydrogenase  reverse rxn  acetaldehyde   ethanol, EC 1.1.1.71
   Acetaldehyde + H+ + Nicotinamide adenine dinucleotide - reduced → Ethanol + Nicotinamide adenine dinucleotide  (cytosol)
   Genes: SEED_fig_6666666_304712_peg_1166 or SEED_fig_6666666_304712_peg_1301 or SEED_fig_6666666_304712_peg_906

10. Alcohol dehydrogenase (ethanol), EC 1.1.1.71
   Ethanol + Nicotinamide adenine dinucleotide ⇌ Acetaldehyde + H+ + Nicotinamide adenine dinucleotide - reduced  (cytosol)
   Genes: SEED_fig_6666666_304712_peg_1166 or SEED_fig_6666666_304712_peg_1301 or SEED_fig_6666666_304712_peg_906